One subsystem of 98672.5 (emmamglass/ProbioticsAndWomensHealth), a genome-scale metabolic model of Arthrobacter luteolus: 8 reactions and 23 genes.
The model file names no subsystems; reactions are grouped by the subsystem or pathway that their identifiers have in BiGG, VMH, KEGG or MetaCyc, so a group may be only a fragment of its pathway.
Gene identifiers with a prefix, such as hyz:AXW84_19625, appear to be sequence matches in KEGG and can belong to other species.

reaction | equation | compartment | EC | gene rule | PMID
Hydrogen selenide:NADP+ oxidoreductase | 4 H+ + Selenite + 3 NADPH <=> Selenide + 3 H2O + 3 NADP | cytosol | 1.8.1.-, 1.8.1.9 | hyz:AXW84_19625 or mhib:MHIB_16910 or arx:ARZXY2_3909 or camu:CA2015_1653 or apn:Asphe3_30940 or god:GKZ92_03440 or psim:KR76_26690 or kfv:AS188_07430 | -
Selenide,Water Dikinase | H2O + ATP + Selenide <=> Selenophosphate + Phosphate + AMP + H+ | cytosol | 2.7.9.3 | arq:BWQ92_17255 | -
Selenocysteine synthase | L-Seryl-tRNA(Sec) + Selenophosphate <=> L-Selenocysteinyl-tRNA(Sec) + Phosphate + 2 H+ | cytosol | 2.9.1.1 | arq:BWQ92_17265 | -
methaneselenol:NADP+ oxidoreductase | Methylselenic acid + 2 NADPH + 3 H+ <=> Methaneselenol + 2 H2O + 2 NADP | cytosol | 1.8.1.9 | hyz:AXW84_19625 or mhib:MHIB_16910 or arx:ARZXY2_3909 or camu:CA2015_1653 or apn:Asphe3_30940 or god:GKZ92_03440 or psim:KR76_26690 or kfv:AS188_07430 | -
ATP:selenate adenylyltransferase | Selenate + ATP <=> PPi + Adenylylselenate | cytosol | 2.7.7.4 | cdq:BOQ54_18705 or azz:DEW08_13305 or nha:Nham_3564 or stq:Spith_1677 or gur:Gura_3828 or ckl:CKL_1795 or trb:HB776_07385 | -
O-phosphorylhomoserine phosphate-lyase (adding selenocysteine) | Selenocysteine + O-Phosphorylhomoserine <=> Phosphate + Selenocystathionine | cytosol | 2.5.1.48 | arm:ART_2206 or acry:AC20117_10290 | -
Selenocystathionine L-homocysteine-lyase (deaminating) | H2O + Selenocystathionine <=> NH3 + Pyruvate + Selenohomocysteine | cytosol | 4.4.1.8 | mant:BHD05_04930 | -
5-methyltetrahydropteroyltri-L-glutamate:L-selenohomocysteine Se-methyltransferase | 5-Methyltetrahydropteroyltri-L-glutamate + Selenohomocysteine <=> Selenomethionine + Tetrahydropteroyltri-L-glutamate | cytosol | 2.1.1.13, 2.1.1.14 | gry:D7I44_01340 or daa:AKL17_2636 or kra:Krad_3475 | -

Subsystem: Selenocompound metabolism